Faecalibacterium prausnitzii M21/2 (Venkateshwaran-32/microbiome_butyrate_production_research-): Fatty acid oxidation
Organism: Faecalibacterium prausnitzii M21/2
8 reactions and 4 genes.

- Acetyl-CoA + Butanoyl-CoA <=> 3-Oxohexanoyl-CoA + CoA in the cytoplasm. acetyl-CoA C-acyltransferase (butanoyl-CoA) (r) (EC 2.3.1.16), encoded by g.1374.peg.1997 or g.1374.peg.1997.
- Acetyl-CoA + Hexanoyl-CoA (n-C6:0CoA) <=> 3-Oxooctanoyl-CoA + CoA in the cytoplasm. acetyl-CoA C-acyltransferase (hexanoyl-CoA) (r) (EC 2.3.1.16), encoded by g.1374.peg.1997.
- Acetyl-CoA + Octanoyl-CoA (n-C8:0CoA) <=> 3-Oxodecanoyl-CoA + CoA in the cytoplasm. acetyl-CoA C-acyltransferase (octanoyl-CoA) (r) (EC 2.3.1.16), encoded by g.1374.peg.1997.
- Acetyl-CoA + Decanoyl-CoA (n-C10:0CoA) <=> 3-Oxododecanoyl-CoA + CoA in the cytoplasm. acetyl-CoA C-acyltransferase (decanoyl-CoA) (r) (EC 2.3.1.16), encoded by g.1374.peg.1997.
- Acetyl-CoA + Dodecanoyl-CoA (n-C12:0CoA) <=> 3-Oxotetradecanoyl-CoA + CoA in the cytoplasm. acetyl-CoA C-acyltransferase (dodecanoyl-CoA) (r) (EC 2.3.1.16), encoded by g.1374.peg.1997.
- Acetyl-CoA + Tetradecanoyl-CoA (n-C14:0CoA) <=> 3-oxopalmitoyl-CoA(4-) + CoA in the cytoplasm. acetyl-CoA C-acyltransferase (tetradecanoyl-CoA) (r) (EC 2.3.1.16), encoded by g.1374.peg.1997.
- acyl carrier protein + Acetyl-CoA <=> Acetyl-ACP + CoA in the cytoplasm. Acetyl Coenzyme A Acp Transacylase (EC 2.3.1.38), encoded by g.1374.peg.2203 and g.1374.peg.2708.
- acyl carrier protein + Malonyl-CoA <=> CoA + Malonyl-[acyl-carrier protein] in the cytoplasm. Malonyl Coenzyme A-Acp Transacylase (EC 2.3.1.85), encoded by g.1374.peg.2562.